Achromobacter xylosoxidans EHC_G1409 (cristalzucsd/Achromobacter_xylosoxidans): Glutamate metabolism
Organism: Achromobacter xylosoxidans
6 reactions and 12 genes.
The model file names no subsystems; reactions are grouped by the subsystem or pathway that their identifiers have in BiGG, VMH, KEGG or MetaCyc, so a group may be only a fragment of its pathway.

1. Glutaminase (GLUNpp), EC 6.3.5.2, 4.3.3.6, 6.3.5.5, 1.4.7.1, 6.3.5.4, 3.5.1.2, 6.3.4.2, 1.4.1.13, 3.5.1.38
   H2O + L-Glutamine => Ammonium + L-Glutamate  (periplasm)
   Genes: (fig|222.369.peg.188 and fig|222.369.peg.187) or fig|222.369.peg.5369 or fig|222.369.peg.4643 or fig|222.369.peg.1790 or fig|222.369.peg.3429 or fig|222.369.peg.3428 or fig|222.369.peg.945

2. Glutaminase (GLUN), EC 6.3.5.2, 4.3.3.6, 6.3.5.5, 1.4.7.1, 6.3.5.4, 3.5.1.2, 6.3.4.2, 1.4.1.13, 3.5.1.38
   L-Glutamine + H2O => Ammonium + L-Glutamate  (cytoplasm)
   Genes: (fig|222.369.peg.188 and fig|222.369.peg.187) or fig|222.369.peg.5369 or fig|222.369.peg.4643 or fig|222.369.peg.1790 or fig|222.369.peg.3429 or fig|222.369.peg.3428 or fig|222.369.peg.945

3. Glutamate Decarboxylase (GLUDC), EC 4.1.1.15
   H+ + L-Glutamate => 4-Aminobutanoate + CO2  (cytoplasm)
   Genes: fig|222.369.peg.2602

4. Glutamate dehydrogenase (NADP) (GLUDy), EC 1.4.1.13, 1.4.1.3, 1.4.1.4
   NADP+ + L-Glutamate + H2O <=> 2-Oxoglutarate + H+ + Ammonium + NADPH  (cytoplasm)
   Genes: fig|222.369.peg.699 or fig|222.369.peg.3055 or (fig|222.369.peg.188 and fig|222.369.peg.187)

5. Glutamate synthase (NADPH) (GLUSy), EC 1.4.1.13
   2-Oxoglutarate + H+ + L-Glutamine + NADPH => NADP+ + 2 L-Glutamate  (cytoplasm)
   Genes: fig|222.369.peg.188 and fig|222.369.peg.187

6. Glutamine synthetase (GLNS), EC 6.3.1.2
   Ammonium + ATP + L-Glutamate => H+ + ADP + Phosphate + L-Glutamine  (cytoplasm)
   Genes: fig|222.369.peg.2714

Genes: fig|222.369.peg.188, fig|222.369.peg.187, fig|222.369.peg.5369, fig|222.369.peg.4643, fig|222.369.peg.1790, fig|222.369.peg.3429, fig|222.369.peg.3428, fig|222.369.peg.945, fig|222.369.peg.2602, fig|222.369.peg.699, fig|222.369.peg.3055, fig|222.369.peg.2714